One subsystem of Model Exported from COBRA Toolbox (emilpaulitz/PCM), a genome-scale metabolic model of an organism or community that the file does not name: 19 reactions and 8 genes.

1. L-alanine:tRNA(Ala) ligase (AMP-forming), EC 6.1.1.7
   Adenosine 5-triphosphate + L-Alanine + tRNA(Ala) → Diphosphate, Pyrophosphate + Adenosine 5-monophosphate + L-Alanyl-tRNA  (chloroplast)
   Genes: LOC117851406
   Note: Imported from aragem model, gpr from Uniprot

2. L-Cysteine:tRNA(Cys) ligase (AMP-forming), EC 6.1.1.16
   Adenosine 5-triphosphate + Cysteine + tRNA(Cys) ⇌ Diphosphate, Pyrophosphate + Adenosine 5-monophosphate + L-Cysteinyl-tRNA(Cys)  (chloroplast)

3. L-Methionine:tRNAMet ligase (AMP-forming), EC 6.1.1.10
   Adenosine 5-triphosphate + L-Methionine + tRNA(Met) ⇌ Diphosphate, Pyrophosphate + Adenosine 5-monophosphate + L-Methionyl-tRNA  (chloroplast)
   Genes: LOC117839624

4. L-Isoleucine:tRNA(Ile) ligase (AMP-forming), EC 6.1.1.5
   Adenosine 5-triphosphate + L-Isoleucine + tRNA(Ile) ⇌ Diphosphate, Pyrophosphate + Adenosine 5-monophosphate + L-Isoleucyl-tRNA(Ile)  (chloroplast)
   Genes: LOC117840186

5. L-Valine:tRNAVal ligase (AMP-forming), EC 6.1.1.9
   Adenosine 5-triphosphate + L-Valine + tRNA(Val) ⇌ Diphosphate, Pyrophosphate + Adenosine 5-monophosphate + L-Valyl-tRNA(Val)  (chloroplast)
   Genes: LOC117845304

6. L-Tryptophan -tRNA(Trp) ligase (AMP-forming), EC 6.1.1.2
   Adenosine 5-triphosphate + L-Tryptophan + tRNA(Trp) ⇌ Diphosphate, Pyrophosphate + Adenosine 5-monophosphate + L-Tryptophanyl-tRNA(Trp)  (chloroplast)

7. L-glutamine:tRNA(Gln) ligase (AMP-forming), EC 6.1.1.18
   Adenosine 5-triphosphate + Glutamine + tRNA(Gln) ⇌ Diphosphate, Pyrophosphate + Adenosine 5-monophosphate + Glutaminyl-tRNA  (chloroplast)

8. L-histidine:tRNA(His) ligase (AMP-forming), EC 6.1.1.21
   Adenosine 5-triphosphate + L-Histidine + tRNA(His) ⇌ Diphosphate, Pyrophosphate + Adenosine 5-monophosphate + L-Histidyl-tRNA(His)  (chloroplast)

9. L-leucine:tRNA(Leu) ligase (AMP-forming), EC 6.1.1.4
   Adenosine 5-triphosphate + L-Leucine + tRNA(Leu) ⇌ Diphosphate, Pyrophosphate + Adenosine 5-monophosphate + L-Leucyl-tRNA  (chloroplast)

10. L-phenylalanine:tRNA(Ala) ligase (AMP-forming), EC 6.1.1.20
   Adenosine 5-triphosphate + Phenylalanine + tRNA(Phe) ⇌ Diphosphate, Pyrophosphate + Adenosine 5-monophosphate + L-Phenylalanyl-tRNA(Phe)  (chloroplast)

11. L-threonine:tRNA(Thr) ligase (AMP-forming), EC 6.1.1.3
   Adenosine 5-triphosphate + L-Threonine + tRNA(Thr) ⇌ Diphosphate, Pyrophosphate + Adenosine 5-monophosphate + L-Threonyl-tRNA(Thr)  (chloroplast)

12. L-arginine:tRNA(Arg) ligase (AMP-forming), EC 6.1.1.19
   Adenosine 5-triphosphate + L-Arginine + tRNA(Arg) → Diphosphate, Pyrophosphate + Adenosine 5-monophosphate + L-Arginyl-tRNA(Arg)  (chloroplast)
   Genes: LOC117863516
   Note: Imported from aragem model, gpr from Uniprot

13. glycine:tRNA(Gly) ligase (AMP-forming), EC 6.1.1.14
   Adenosine 5-triphosphate + Glycine + tRNA(Gly) → Diphosphate, Pyrophosphate + Adenosine 5-monophosphate + Glycyl-tRNA(Gly)  (chloroplast)
   Note: Imported from aragem model, gpr from Uniprot

14. L-serine:tRNA(Ser) ligase (AMP-forming), EC 6.1.1.11
   Adenosine 5-triphosphate + Serine + tRNA(Ser) → Diphosphate, Pyrophosphate + Adenosine 5-monophosphate + L-Seryl-tRNA(Ser)  (chloroplast)
   Note: Imported from aragem model, gpr from Uniprot

15. L-lysine:tRNALys ligase (AMP-forming), EC 6.1.1.6
   Adenosine 5-triphosphate + Lysine + tRNA(Lys) → Diphosphate, Pyrophosphate + Adenosine 5-monophosphate + L-Lysyl-tRNA  (chloroplast)
   Note: Imported from aragem model, gpr from Uniprot

16. L-asparagine:tRNA(Asn) ligase (AMP-forming), EC 6.1.1.22
   Adenosine 5-triphosphate + L-Asparagine + tRNA(Asn) → Diphosphate, Pyrophosphate + Adenosine 5-monophosphate + L-Asparaginyl-tRNA(Asn)  (chloroplast)
   Genes: LOC117843707
   Note: Imported from aragem model, gpr from Uniprot

17. L-aspartate:tRNA(Asp) ligase (AMP-forming), EC 6.1.1.12, 6.1.1.23
   Adenosine 5-triphosphate + Aspartate + tRNA(Asp) → Diphosphate, Pyrophosphate + Adenosine 5-monophosphate + L-Aspartyl-tRNA(Asp)  (chloroplast)
   Genes: LOC117845001
   Note: Imported from aragem model, gpr from Uniprot

18. L-tyrosine:tRNA(Tyr) ligase (AMP-forming), EC 6.1.1.1
   Adenosine 5-triphosphate + L-Tyrosine + tRNA(Tyr) → Diphosphate, Pyrophosphate + Adenosine 5-monophosphate + L-Tyrosyl-tRNA(Tyr)  (chloroplast)
   Note: Imported from aragem model, gpr from Uniprot

19. L-proline:tRNA(Pro) ligase (AMP-forming), EC 6.1.1.15
   Adenosine 5-triphosphate + L-Proline + tRNA(Pro) → Diphosphate, Pyrophosphate + Adenosine 5-monophosphate + L-Prolyl-tRNA(Pro)  (chloroplast)
   Genes: lcl_NC_048264.1_prot_XP_034581104.1_524
   Note: Imported from aragem model, gpr from Uniprot

Genes: LOC117851406, LOC117863516, LOC117839624, LOC117843707, LOC117840186, LOC117845304, LOC117845001, lcl_NC_048264.1_prot_XP_034581104.1_524

Subsystem: Aminoacyl-tRNA biosynthesis